824.5 (emmamglass/Bacterial_Pathogens_GENRE_Database), a genome-scale metabolic model of Campylobacter gracilis: subsystems with one or two reactions
The model file names no subsystems; reactions are grouped by the subsystem or pathway that their identifiers have in BiGG, VMH, KEGG or MetaCyc, so a group may be only a fragment of its pathway.
The model names genes by KEGG entries, such as llu:AKJ09_01258. These are probably homologs, not this organism's own genes.

Fluorobenzoate degradation
1. 5-fluoromuconolactone lactonohydrolase, EC 3.1.1.45
   5-Fluoromuconolactone + H2O <-> F- + 2 H+ + Maleylacetate  (cytosol)
   Genes: llu:AKJ09_01258 or xba:C7S18_18470
2. 4-fluoromuconolactone lactonohydrolase, EC 3.1.1.45
   4-Fluoromuconolactone + H2O <-> 2 H+ + F- + Maleylacetate  (cytosol)
   Genes: llu:AKJ09_01258 or xba:C7S18_18470

Toluene degradation
1. Dienelactone Hydrolase, EC 3.1.1.45
   2-Chloro-5-methyl-cis-dienelactone + H2O <-> 2-Chloro-5-methylmaleylacetate + H+  (cytosol)
   Genes: llu:AKJ09_01258 or xba:C7S18_18470
2. Dienelactone Hydrolase, EC 3.1.1.45
   3-Chloro-2-methylmaleylacetate + H+ -> 3-Chloro-2-methyldienelactone + H2O  (cytosol)
   Genes: llu:AKJ09_01258 or xba:C7S18_18470

Sphingolipid metabolism
1. Sulfatide sulfohydrolase, EC 3.1.6.1, 3.1.6.8
   Sulfatide + H2O <-> Sulfate + Cerebroside + H+  (cytosol)
   Genes: pcay:FRD00_07775

molybdenum cofactor biosynthesis
1. ATP:molybdopterin adenylyltransferase, EC 2.7.7.75
   Molybdopterin + ATP <-> 5'-O-{[({[(5aR,8R,9aR)-2-amino-4-oxo-6-sulfanyl-7-sulfido-3,5,5a,8,9a,10-hexahydro-4H-pyrano[3,2-g]pteridin-8-yl]methoxy}phosphinato)oxy]phosphinato}adenosine + PPi  (cytosol)
   Genes: cgra:CGRAC_1009
2. Adenylyl-Molybdopterin:Molybdate Molybdate Transferase (Amp-Forming), EC 2.10.1.1
   Molybdate + H+ + 5'-O-{[({[(5aR,8R,9aR)-2-amino-4-oxo-6-sulfanyl-7-sulfido-3,5,5a,8,9a,10-hexahydro-4H-pyrano[3,2-g]pteridin-8-yl]methoxy}phosphinato)oxy]phosphinato}adenosine <-> Mo-molybdopterin + H2O + AMP  (cytosol)
   Genes: aai:AARI_04680 or iva:Isova_2221 or cgra:CGRAC_1118 or cgra:CGRAC_2052 or pds:CAY62_06185

Taurine and hypotaurine metabolism
1. Acetyl-Coa:Phosphate Acetyltransferase, EC 2.3.1.8
   Acetyl-CoA + Phosphate <-> Acetylphosphate + CoA  (cytosol)
   Genes: cgra:CGRAC_1074
2. Acetate Kinase (Ec:2.7.2.1), EC 2.7.2.15
   ATP + Acetate <-> ADP + Acetylphosphate  (cytosol)
   Genes: cgra:CGRAC_1073

Butirosin and neomycin biosynthesis
1. FMNH2:NAD+ oxidoreductase, EC 1.5.1.-, 1.5.1.29, 1.5.1.39
   FMNH2 + NAD <-> FMN + NADH + H+  (cytosol)
   Genes: mpi:Mpet_2012
2. FMN reductase, EC 1.5.1.-, 1.5.1.29, 1.5.1.38
   NADPH + FMN + H+ <-> NADP + FMNH2  (cytosol)
   Genes: mpi:Mpet_2012 or ttj:TTHA0267

Butanoate metabolism
1. Butanoyl-Coa:Phosphate Butanoyltransferase, EC 2.3.1.19
   Butyryl-CoA + Phosphate <-> Butanoylphosphate + CoA  (cytosol)
   Genes: gbm:Gbem_3151

Fatty acid elongation
1. Palmitoyl-Coa Deacylase, EC 3.1.2.2, 3.1.2.22
   Palmitoyl-CoA + H2O -> Palmitate + CoA + H+  (cytosol)
   Genes: hhy:Halhy_3688

Fatty Acid Degradation
1. Long-chain-fatty-acid:[acyl-carrier-protein] ligase (AMP-forming), EC 6.2.1.20
   Higher fatty acid + ATP + ACP <-> PPi + AMP + H+ + Acyl-[acyl-carrier protein]  (cytosol)
   Genes: cgra:CGRAC_1969
2. Aldehyde:NAD+ oxidoreductase, EC 1.2.1.3, 1.2.1.5
   RCHO + H2O + NAD <-> Fatty acid + NADH + 2 H+  (cytosol)
   Genes: cgra:CGRAC_0397

Caprolactam degradation
1. N-cyclohexylformamide hydro-lyase, EC 4.2.1.103
   N-Cyclohexylformamide + H+ <-> Cyclohexyl isocyanide + H2O  (cytosol)
   Genes: cgra:CGRAC_1525
2. epsilon-Caprolactone lactonohydrolase, EC 3.1.1.-, 3.1.1.17
   2-Oxepanone + H2O -> 6-Hydroxyhexanoate + H+  (cytosol)
   Genes: lmoi:VV02_08280

enterobacterial common antigen biosynthesis
1. Udp-N-Acetyl-D-Glucosamine:Undecaprenyl-Phosphate N-Acetyl-D-Glucosamine Phosphotransferase, EC 2.7.8.33
   UDP-N-acetylglucosamine + Undecaprenylphosphate <-> Undecaprenyl diphospho N-acetyl-glucosamine + UMP  (cytosol)
   Genes: gur:Gura_3046

benzoyl-CoA degradation I (aerobic)
1. Benzoyl-Coa,Nadph:Oxygen Oxidoreductase (2,3-Hydroxylating), EC 1.14.12.21, 1.14.13.208
   NADPH + O2 + H+ + Benzoyl-CoA -> 2,3-Dihydro-2,3-dihydroxybenzoyl-CoA + H2O + NADP  (cytosol)
   Genes: sedi:EBB79_19920

N-Glycan biosynthesis
1. GDPmannose:dolichyl-phosphate O-beta-D-mannosyltransferase, EC 2.4.1.83
   GDP-mannose + Dolichyl phosphate + H+ <-> Dolichyl phosphate D-mannose + GDP  (cytosol)
   Genes: bra:BRADO5196 or rpa:RPA4057
2. Dolichyl-phosphate beta-glucosyltransferase, EC 2.4.1.117
   UDP-glucose + H+ + Dolichyl phosphate <-> Dolichyl beta-D-glucosyl phosphate + UDP  (cytosol)
   Genes: pbp:STSP1_00265

Carbon fixation in photosynthetic organisms
1. Transketolase, Putative, EC 2.2.1.1
   D-fructose-6-phosphate + Glyceraldehyde3-phosphate <-> D-Xylulose5-phosphate + D-Erythrose4-phosphate  (cytosol)
   Genes: cgra:CGRAC_0256
2. Sedoheptulose 1,7-Bisphosphate D-Glyceraldehyde-3-Phosphate-Lyase, EC 4.1.2.-, 4.1.2.13
   Glycerone-phosphate + D-Erythrose4-phosphate <-> Sedoheptulose 1,7-bisphosphate  (cytosol)
   Genes: cgra:CGRAC_0927

Kdo transfer to lipid IVA III (Chlamydia)
1. Cmp-3-Deoxy-D-Manno-Oct-2-Ulosonate:(Kdo)2-Lipid Iva 3-Deoxy-D-Manno-Oct-2-Ulosonate Transferase [(2->8) Glycosidic Bond-Forming], EC 2.4.99.14
   CMP-KDO + kdo2-lipid iva <-> Kdo3-lipid IVA + CMP + H+  (cytosol)
   Genes: cgra:CGRAC_1719 or gal:A0U94_04035

superpathway of seleno-compound metabolism
1. O3-Acetyl-L-serine acetate-lyase (adding hydrogen sulfide), EC 2.5.1.47
   O-Acetyl-L-serine + Selenide <-> Selenocysteine + Acetate  (cytosol)
   Genes: cgra:CGRAC_1092

Arachidonic acid metabolism
1. Phosphatidylcholine 2-acylhydrolase, EC 3.1.1.4
   Lecithin + H2O <-> Arachidonate + 2-Lysolecithin  (cytosol)
   Genes: cgra:CGRAC_0145

Ether lipid metabolism
1. Plasmanylcholine 2-acylhydrolase, EC 3.1.1.4
   1-Radyl-2-acyl-sn-glycero-3-phosphocholine + H2O <-> 1-Alkyl-sn-glycero-3-phosphocholine + Carboxylic acid + H+  (cytosol)
   Genes: cgra:CGRAC_0145
2. Plasmenylethanolamine 2-acylhydrolase, EC 3.1.1.4
   Plasmenylethanolamine + H2O <-> 1-Alkenylglycerophosphoethanolamine + Carboxylic acid + H+  (cytosol)
   Genes: cgra:CGRAC_0145

Linoleic acid metabolism
1. Phosphatidylcholine 2-acylhydrolase, EC 3.1.1.4
   H2O + Lecithin <-> Linoleate + 2-Lysolecithin  (cytosol)
   Genes: cgra:CGRAC_0145

alpha-Linolenic acid metabolism
1. rxn07650, EC 3.1.1.32
   H2O + Lecithin <-> Linolenate + 3-Lysolecithin  (cytosol)
   Genes: cgra:CGRAC_0145
2. rxn07649, EC 3.1.1.4
   H2O + Lecithin <-> Linolenate + 2-Lysolecithin  (cytosol)
   Genes: cgra:CGRAC_0145

Cyanoamino acid metabolism
1. alpha-Aminopropiononitrile aminohydrolase, EC 3.5.5.1
   alpha-Aminopropiononitrile + 2 H2O + H+ <-> NH3 + D-Alanine  (cytosol)
   Genes: cgra:CGRAC_0666
2. gamma-Amino-gamma-cyanobutanoate aminohydrolase, EC 3.5.5.1
   4-Amino-4-cyanobutanoic acid + 2 H2O <-> NH3 + D-Glutamate  (cytosol)
   Genes: cgra:CGRAC_0666

S-methyl-5'-thioadenosine degradation III
1. S-Methyl-5'-Thioadenosine Amidohydrolase, EC 3.5.4.31
   H2O + H+ + 5-Methylthioadenosine <-> 5'-Deoxy-5'-methylthioinosine + NH3  (cytosol)
   Genes: gba:J421_2593

Zeatin biosynthesis
1. delta2-isopentenyl-diphosphate:tRNA isopentenyltransferase, EC 2.5.1.75
   tRNA + DMAPP <-> tRNA containing 6-isopentenyladenosine + PPi  (cytosol)
   Genes: cgra:CGRAC_0325

Phenylpropanoid biosynthesis
1. phenylacrylic acid decarboxylase, EC 4.1.1.-
   4-Coumarate + H+ -> 4-Vinylphenol + CO2  (cytosol)
   Genes: cgra:CGRAC_1116
2. rxn02415, EC 4.1.1.-
   Caffeate + H+ -> 3,4-Dihydroxystyrene + CO2  (cytosol)
   Genes: cgra:CGRAC_1116

D-Arginine and D-ornithine metabolism
1. D-Arginine:2-oxoglutarate aminotransferase, EC 2.6.1.21
   D-Arginine + 2-Oxo acid <-> 2-Oxo-5-guanidinopentanoate + D-Amino acid  (cytosol)
   Genes: cgra:CGRAC_1036
2. D-Ornithine:2-oxoglutarate aminotransferase, EC 2.6.1.21
   D-Ornithine + 2-Oxo acid <-> 2-Oxo-5-aminovalerate + D-Amino acid  (cytosol)
   Genes: cgra:CGRAC_1036

Tyrosine metabolism
1. rxn01203, EC 4.1.2.-
   4-Oxobutanoate + Pyruvate <-> 2,4-Dihydroxyhept-2-enedioate  (cytosol)
   Genes: miq:B5D77_01585

4-hydroxyphenylacetate degradation
1. 4-Hydroxy-2-Oxo-Heptandioate Succinate Semialdehyde-Lyase (Pyruvate-Forming), EC 4.1.2.-, 4.1.2.52
   4-Hydroxy-2-ketopimelate <-> Pyruvate + 4-Oxobutanoate  (cytosol)
   Genes: miq:B5D77_01585

Phosphonate and phosphinate metabolism
1. acetyl-CoA:demethylphosphinothricin N-acetyltransferase, EC 2.3.1.-, 2.3.1.183
   Demethylphosphinothricin + Acetyl-CoA <-> N-Adpt + CoA + H+  (cytosol)
   Genes: sast:CD934_19325

cyanate degradation
1. Carbonic acid hydro-lyase, EC 4.2.1.1
   H+ + H2CO3 <-> H2O + CO2  (cytosol)
   Genes: cgra:CGRAC_2042

citrate lyase activation
1. Atp:3'-Dephospho-Coa 5-Triphosphoribosyltransferase, EC 2.4.2.52, 2.7.8.25
   ATP + Dephospho-CoA <-> 2'-(5''-triphosphoribosyl)-3'-dephospho-CoA + Adenine  (cytosol)
   Genes: auh:AWM75_07060

Biosynthesis of unsaturated fatty acids
1. rxn07573, EC 1.1.1.-
   3-Oxostearoyl-CoA + NADPH + H+ <-> 3-Hydroxystearoyl-CoA + NADP  (cytosol)
   Genes: cgra:CGRAC_1536 or pmx:PERMA_1399

Streptomycin biosynthesis
1. myo-Inositol:NAD+ 2-oxidoreductase, EC 1.1.1.18
   L-Inositol + NAD <-> 2-Inosose + NADH + H+  (cytosol)
   Genes: cspf:CSF_1180

superpathway of (Kdo)2-lipid A biosynthesis
1. D-Arabinose-5-Phosphate Aldose-Ketose-Isomerase, EC 5.3.1.13
   D-Ribulose5-phosphate <-> D-Arabinose5-phosphate  (cytosol)
   Genes: cgra:CGRAC_0058

Insect hormone biosynthesis
1. rxn11532
   Farnesal <-> Farnesoic acid  (cytosol)
   Genes: cgra:CGRAC_0397

Ascorbate and aldarate metabolism
1. D-Glucuronolactone:NAD+ oxidoreductase, EC 1.2.1.3
   Glucurone + 2 H2O + NAD <-> D-Glucarate + NADH + 3 H+  (cytosol)
   Genes: cgra:CGRAC_0397

superpathway of fatty acid biosynthesis initiation (E. coli)
1. rxn46596_c, EC 2.3.1.39
   Malonyl-CoA + ACP <-> CoA  (cytosol)

superpathway of coenzyme A biosynthesis III (mammals)
1. type III pantothenate kinase, EC 2.7.1.33
   ADP + H+ -> ATP + PAN  (cytosol)

lupanine biosynthesis
1. RXN-8688
   4 Pyruvate + 3 Cadaverine <-> Aphylline + 3 H2O + 4 L-Alanine + H+  (cytosol)
2. RXN-8692
   Aphylline <-> Lupanine  (cytosol)

superpathway of indole-3-acetate conjugate biosynthesis
1. rxn46381_c
   ATP + L-Leucine + Indoleacetate -> PPi + AMP + H+  (cytosol)

lovastatin biosynthesis
1. Acyl-Coa:Malonyl-Coa C-Acyltransferase (Decarboxylating, Oxoacyl- And Enoyl-Reducing, Thioester-Hydrolysing), EC 2.3.1.161
   11 NADPH + S-Adenosyl-L-methionine + Acetyl-CoA + 18 H+ + 8 Malonyl-CoA -> 6 H2O + 11 NADP + 9 CoA + 8 CO2 + S-Adenosyl-homocysteine + Dihydromonacolin L  (cytosol)

stearate biosynthesis III (fungi)
1. Hexadecanoyl-[acyl-carrier-protein]:malonyl-[acyl-carrier-protein]  C-acyltransferase
   Palmitoyl-ACP + H+ + Malonyl-acyl-carrierprotein- <-> CO2 + ACP + 3-Oxostearoyl-[acp]  (cytosol)

archaetidylserine and archaetidylethanolamine biosynthesis
1. rxn45744_c
   16 Oxidized-ferredoxins + (2S)-2,3-bis{[(3R,7R,11R)-3,7,11,15-tetramethylhexadecyl]oxy}propyl phosphate <-> 16 H+ + 2,3-Bis-O-(geranylgeranyl)glycerol 1-phosphate + 16 Reduced-ferredoxins  (cytosol)

superpathway of chorismate metabolism
1. rxn47399_c, EC 2.6.1.85
   L-Glutamate -> L-Glutamine + Chorismate  (cytosol)

L-proline biosynthesis II (from arginine)
1. L-Citrulline N5-carbamoyldihydrolase, EC 3.5.1.20
   H2O + 2 H+ + Citrulline <-> CO2 + NH3 + Ornithine  (cytosol)

histamine degradation
1. rxn44609_c, EC 2.1.1.8
   Histamine + S-Adenosyl-L-methionine -> S-Adenosyl-homocysteine + H+  (cytosol)

Steroid biosynthesis
1. rxn07322, EC 1.14.21.6, 1.3.3.-
   Episterol <-> 5-Dehydroepisterol + 2 H+  (cytosol)
2. R07493, EC 1.3.1.72
   24-Methylenecholesterol + NADPH + H+ <-> Campesterol + NADP  (cytosol)

plant sterol biosynthesis
1. rxn48122_c
   NADP + 24-Methylenecholesterol <-> NADPH + H+ + 5-Dehydroepisterol  (cytosol)

iron reduction and absorption
1. RXN-9458.ce
   2 Fe2+ [extracellular] <-> 2 Fe2+ [cytosol]